Pathway: Carbapenem biosynthesis - Rhizorhabdus wittichii DC-6
KEGG pathway sphd00332
Organism: Rhizorhabdus wittichii DC-6 (Prokaryotes > Bacteria > Alphaproteobacteria > Rhizorhabdus)
Derived from the reference map by orthology, which does not show that the pathway is active here.
Class: Metabolism > Biosynthesis of other secondary metabolites

Carbapenems are broad-spectrum beta-lactam antibiotics, which are often considered as the antibiotics of last resort. A naturally occurring carbapenem, thienamycin, was first discovered in Streptomyces cattleya. This diagram shows how a simple carbapenem, carbapenem-3-carboxylate, is synthesized from malonyl-CoA and pyrroline-5-carboxylate. For structurally complex carbapenems, such as thienamycin, olivanic acid, epi-thienamycin and carbapenems of the OA-6129 group, uncertainty remains about the mechanism and timing for the inversion of the C-5 carbapenam bridgehead, the desaturation of the C-2/C-3 bond and the attachment of the C-2 and C-6 side chains.

## Reactions
  L-Glutamate => L-Glutamyl 5-phosphate. ATP + L-Glutamate <=> ADP + L-Glutamyl 5-phosphate (R00239, EC 2.7.2.11). Catalysed by glutamate 5-kinase: HY78_04745.
  L-Glutamyl 5-phosphate => L-Glutamate 5-semialdehyde. L-Glutamate 5-semialdehyde + Orthophosphate + NADP+ <=> L-Glutamyl 5-phosphate + NADPH + H+ (R03313, EC 1.2.1.41). Catalysed by glutamate-5-semialdehyde dehydrogenase: HY78_13830.
